One subsystem of Model Exported from COBRA Toolbox (emilpaulitz/PCM), a genome-scale metabolic model of Arabidopsis thaliana: 3 reactions and 1 gene.

1. L-Leucine:2-oxoglutarate aminotransferase, EC 2.6.1.42
   alpha-Ketoglutarate, 2-Oxoglutarate + L-Leucine <-> Glutamate + 4-Methyl-2-oxopentanoate  (chloroplast)
   Genes: LOC104418416

2. L-Valine:2-oxoglutarate aminotransferase, EC 2.6.1.42
   alpha-Ketoglutarate, 2-Oxoglutarate + L-Valine <-> Glutamate + 3-Methyl-2-oxobutanoate  (chloroplast)
   Genes: LOC104418416

3. L-Isoleucine:2-oxoglutarate aminotransferase, EC 2.6.1.42
   alpha-Ketoglutarate, 2-Oxoglutarate + H+, proton + L-Isoleucine <-> Glutamate + (S)-3-Methyl-2-oxopentanoic acid  (chloroplast)
   Genes: LOC104418416

Subsystem: Glucosinolate biosynthesis